Squalene and cholesterol synthesis in Streptococcus infantarius subsp. infantarius ATCC BAA-102
Subsystem of AGORA 1.03 Streptococcus infantarius subsp. infantarius ATCC BAA-102, a genome-scale metabolic model of Streptococcus infantarius subsp. infantarius ATCC BAA-102. It holds 5 reactions and 5 genes.

reaction | equation | compartment | EC | gene rule | PMID
HMGCOAS: Hydroxymethylglutaryl CoA synthase | Coenzyme A + proton + Hydroxymethylglutaryl-CoA <-> Acetoacetyl-CoA + Acetyl-CoA + Water | cytosol | 2.3.3.10 | 471872.6.peg.308 | -
MEVK1c: Mevalonate Kinase (ATP) Cytosol | ATP + (R)-mevalonate -> (R)-5-phosphonatomevalonate(3-) + ADP + proton | cytosol | - | 471872.6.peg.301 | -
PMEVKc: Phosphomevalonate Kinase, Cytosol | (R)-5-phosphonatomevalonate(3-) + ATP -> (R)-5-Diphosphomevalonate + ADP | cytosol | - | 471872.6.peg.303 | -
DPMVDc: Diphosphomevalonate Decarboxylase, Cytosol | (R)-5-Diphosphomevalonate + ATP -> ADP + carbon dioxide + Isopentenyl diphosphate + hydrogenphosphate | cytosol | - | 471872.6.peg.302 | -
IPDDI: Isopentenyl-Diphosphate D-Isomerase | Isopentenyl diphosphate <-> Dimethylallyl diphosphate | cytosol | 5.3.3.2 | 471872.6.peg.304 | -

Genes: 471872.6.peg.302, 471872.6.peg.308, 471872.6.peg.304, 471872.6.peg.301, 471872.6.peg.303